MetaCyc:L-leucine biosynthesis in an organism or community that the file does not name
Subsystem of Model Exported from COBRA Toolbox (emilpaulitz/PCM), a genome-scale metabolic model of an organism or community that the file does not name. It holds 12 reactions and 8 genes.

- alpha-Ketoglutarate, 2-Oxoglutarate + L-Leucine -> Glutamate + 4-Methyl-2-oxopentanoate in the chloroplast. L-Leucine:2-oxoglutarate aminotransferase (EC 2.6.1.42), encoded by ATBur_0_3G45090.
- Glutamate + 4-Methyl-2-oxopentanoate -> alpha-Ketoglutarate, 2-Oxoglutarate + L-Leucine in the chloroplast. L-Leucine:2-oxoglutarate aminotransferase (reversible) (EC 2.6.1.42), encoded by ATBur_0_3G45090.
- H2O, water + [FA0705] CoA 2:0 [Acetyl coenzyme A] + 3-Methyl-2-oxobutanoate -> H+, proton + alpha-Isopropylmalate + CoA in the chloroplast. acetyl-CoA:3-methyl-2-oxobutanoate C-acetyltransferase (thioester-hydrolysing, carboxymethyl-forming); (EC 2.3.3.13), encoded by ATBur_0_1G27030.
- 2 H+, proton + alpha-Isopropylmalate -> H2O, water + 2-Isopropylmaleate in the chloroplast. 2-Isopropylmalate hydro-lyase (EC 4.2.1.33), encoded by ATBur_0_2G41830 and ATBur_0_4G20520.
- H2O, water + [FA0705] CoA 2:0 [Acetyl coenzyme A] + 3-Methyl-2-oxobutanoate -> H+, proton + alpha-Isopropylmalate + CoA in the chloroplast. acetyl-CoA:3-methyl-2-oxobutanoate C-acetyltransferase (thioester-hydrolysing, carboxymethyl-forming); (EC 2.3.3.13), encoded by ATBur_0_1G66160.
- 2 H+, proton + (2R,3S)-3-Isopropylmalate -> H2O, water + 2-Isopropylmaleate in the chloroplast. 3-Isopropylmalate hydro-lyase (EC 4.2.1.33), encoded by ATBur_0_2G41830 and ATBur_0_4G20520.
- H2O, water + [FA0705] CoA 2:0 [Acetyl coenzyme A] + 3-Methyl-2-oxobutanoate -> H+, proton + alpha-Isopropylmalate + CoA in the chloroplast. acetyl-CoA:3-methyl-2-oxobutanoate C-acetyltransferase (thioester-hydrolysing, carboxymethyl-forming); (EC 2.3.3.13), encoded by ATBur_0_5G29790.
- H+, proton + (2R,3S)-3-Isopropylmalate + NAD+ -> NADH + (2S)-2-Isopropyl-3-oxosuccinate in the chloroplast. (2R,3S)-3-isopropylmalate:NAD+ oxidoreductase (EC 1.1.1.85), encoded by ATBur_0_1G72410.
- (2S)-2-Isopropyl-3-oxosuccinate -> H+, proton + 4-Methyl-2-oxopentanoate + CO2, carbon dioxide in the chloroplast. 2-Oxo-4-methyl-3-carboxypentanoate decarboxylation (EC 1.1.1.85), encoded by ATBur_0_1G72410.
- H2O, water + [FA0705] CoA 2:0 [Acetyl coenzyme A] + 3-Methyl-2-oxobutanoate -> H+, proton + alpha-Isopropylmalate + CoA in the chloroplast. acetyl-CoA:3-methyl-2-oxobutanoate C-acetyltransferase (thioester-hydrolysing, carboxymethyl-forming); (EC 2.3.3.13), encoded by ATBur_0_5G29800.
- H2O, water + 2-Isopropylmaleate -> 2 H+, proton + alpha-Isopropylmalate in the chloroplast. 2-Isopropylmalate hydro-lyase (reversible) (EC 4.2.1.33), encoded by ATBur_0_2G41830 and ATBur_0_4G20520.
- H2O, water + 2-Isopropylmaleate -> 2 H+, proton + (2R,3S)-3-Isopropylmalate in the chloroplast. 3-Isopropylmalate hydro-lyase (reversible) (EC 4.2.1.33), encoded by ATBur_0_2G41830 and ATBur_0_4G20520.